Methylobacterium_SEED_model (roschlec/phdproject): Tyrosine metabolism
Organism: Methylobacterium radiotolerans
7 reactions and 11 genes.
The model file names no subsystems; reactions are grouped by the subsystem or pathway that their identifiers have in BiGG, VMH, KEGG or MetaCyc, so a group may be only a fragment of its pathway.

1. rxn01203, EC 4.1.2.-
   2,4-Dihydroxyhept-2-enedioate => Pyruvate + 4-Oxobutanoate  (cytosol_0)
   Genes: fig|6666666.295457.peg.1744 or fig|6666666.295457.peg.740

2. L tyrosine carboxy lyase tyramine forming, EC 4.1.1.25, 4.1.1.28
   H+ + L-Tyrosine => CO2 + Tyramine  (cytosol_0)
   Genes: fig|6666666.295457.peg.3600 or fig|6666666.295457.peg.5007

3. 3 4 Dihydroxy L phenylalanine carboxy lyase, EC 4.1.1.25, 4.1.1.28
   H+ + L-Dopa <=> CO2 + Dopamine  (cytosol_0)
   Genes: fig|6666666.295457.peg.3600 or fig|6666666.295457.peg.5007

4. 5-Oxopent-3-ene-1,2,5-tricarboxylate carboxy-lyase, EC 4.1.1.68
   H+ + 5-Carboxy-2-oxohept-3-enedioate => CO2 + 2-Hydroxyhepta-2,4-dienedioate  (cytosol_0)
   Genes: fig|6666666.295457.peg.4964

5. rxn02885, EC 5.3.2.M1, 5.3.3.-
   2-Hydroxyhepta-2,4-dienedioate => 2-Oxohept-3-enedioate  (cytosol_0)
   Genes: fig|6666666.295457.peg.4964

6. 3,4-Dihydroxyphenylethyleneglycol:NAD+ oxidoreductase, EC 1.1.1.1
   NAD + 3,4-Dihydroxyphenylethyleneglycol <=> NADH + H+ + 3,4-Dihydroxymandelaldehyde  (cytosol_0)
   Genes: fig|6666666.295457.peg.421 or fig|6666666.295457.peg.2359 or fig|6666666.295457.peg.3010 or fig|6666666.295457.peg.3725 or fig|6666666.295457.peg.1391 or fig|6666666.295457.peg.2561

7. L tyrosine phenol lyase deaminating pyruvate forming, EC 4.1.99.2
   H2O + L-Tyrosine => Phenol + NH3 + Pyruvate  (cytosol_0)
   Genes: unknown gene

Genes: fig|6666666.295457.peg.4964, fig|6666666.295457.peg.1744, fig|6666666.295457.peg.740, fig|6666666.295457.peg.3600, fig|6666666.295457.peg.5007, fig|6666666.295457.peg.421, fig|6666666.295457.peg.2359, fig|6666666.295457.peg.3010, fig|6666666.295457.peg.3725, fig|6666666.295457.peg.1391, fig|6666666.295457.peg.2561